Cardiolipin Biosynthesis CL(18:0/22:5(4Z,7Z,10Z,13Z,16Z)/22:6(4Z,7Z,10Z,13Z,16Z,19Z)/20:4(5Z,8Z,11Z,14Z)) (SMP0651345)

Organism: Rattus norvegicus
Category: Metabolite Pathway / Metabolic

Description
Cardiolipin (CL) is an important component of the inner mitochondrial membrane where it constitutes about 20% of the total lipid composition. It is essential for the optimal function of numerous enzymes that are involved in mitochondrial energy metabolism (Wikipedia). Cardiolipin biosynthesis occurs mainly in the mitochondria, but there also exists an alternative synthesis route for CDP-diacylglycerol that takes place in the endoplasmic reticulum. This second route may supplement this pathway. All membrane-localized enzymes are coloured dark green in the image. First, dihydroxyacetone phosphate (or glycerone phosphate) from glycolysis is used by the cytosolic enzyme glycerol-3-phosphate dehydrogenase [NAD(+)] to synthesize sn-glycerol 3-phosphate. Second, the mitochondrial outer membrane enzyme glycerol-3-phosphate acyltransferase esterifies an acyl-group to the sn-1 position of sn-glycerol 3-phosphate to form 1-acyl-sn-glycerol 3-phosphate (lysophosphatidic acid or LPA). Third, the enzyme 1-acyl-sn-glycerol-3-phosphate acyltransferase converts LPA into phosphatidic acid (PA or 1,2-diacyl-sn-glycerol 3-phosphate) by esterifying an acyl-group to the sn-2 position of the glycerol backbone. PA is then transferred to the inner mitochondrial membrane to continue cardiolipin synthesis. Fourth, magnesium-dependent phosphatidate cytidylyltransferase catalyzes the conversion of PA into CDP-diacylglycerol. Fifth, CDP-diacylglycerol--glycerol-3-phosphate 3-phosphatidyltransferase synthesizes phosphatidylglycerophosphate (PGP). Sixth, phosphatidylglycerophosphatase and protein-tyrosine phosphatase dephosphorylates PGP to form phosphatidylglycerol (PG). Last, cardiolipin synthase catalyzes the synthesis of cardiolipin by transferring a phosphatidyl group from a second CDP-diacylglycerol to PG. It requires a divalent metal cation cofactor.

References
PMID 15057822, PMID 22673903, PMID 15489334, PMID 15632090